Escherichia_coli_K12_SEED_model (yw595/SEED): Lipopolysaccharide biosynthesis
Organism: Escherichia coli K-12
18 reactions and 16 genes.
The model file names no subsystems; reactions are grouped by the subsystem or pathway that their identifiers have in BiGG, VMH, KEGG or MetaCyc, so a group may be only a fragment of its pathway.

reaction | equation | compartment | EC | gene rule | PMID
2-Dehydro-3-deoxy-D-octonate-8-phosphate | H2O + Phosphoenolpyruvate + D-Arabinose5-phosphate → Phosphate + H+ + 3-Deoxy-D-manno-octulosonate8-phosphate | cytosol | 4.1.2.16 | kdsA [b1215] | -
3-Deoxy-D-manno-octulosonate-8-phosphate 8-phosphohydrolase | H2O + 3-Deoxy-D-manno-octulosonate8-phosphate → Phosphate + H+ + KDO | cytosol | 3.1.3.45 | kdsC [b3198] | -
CTP:3-deoxy-D-manno-octulosonate cytidylyltransferase | CTP + KDO → PPi + CMP-KDO | cytosol | 2.7.7.38 | kdsB [b0918] | -
3-deoxy-D-manno-octulosonic acid transferase | CMP-KDO + Lipid IV(A) ⇌ CMP + KDO-lipid IV(A) | cytosol | 2.-.-.- | waaA [b3633] | -
3-deoxy-D-manno-octulosonic acid transferase | CMP-KDO + KDO-lipid IV(A) ⇌ CMP + kdo2-lipid iva | cytosol | 2.-.-.- | waaA [b3633] | -
Endotoxin Synthesis (lauroyl transferase) | kdo2-lipid iva + Dodecanoyl-ACP → Lauroyl-KDO2-lipid IV(A) + ACP | cytosol | 2.3.1.- | lpxL [b1054] | -
Endotoxin Synthesis (myristoyl transferase) | Lauroyl-KDO2-lipid IV(A) + Myristoyl-ACP → kdo2-lipid a + ACP | cytosol | 2.3.1.- | lpxM [b1855] | -
sedoheptulose 7-phosphate isomerase | Sedoheptulose7-phosphate ⇌ D-Glycero-D-manno-heptose7-phosphate | cytosol | 5.-.-.- | gmhA [b0222] | -
D-glycero-D-manno-heptose 7-phosphate kinase | ATP + D-Glycero-D-manno-heptose7-phosphate ⇌ ADP + D-Glycero-D-manno-heptose1-7-bisphosphate | cytosol | 2.7.-.- | hldE [b3052] | -
D-glycero-D-manno-heptose 1,7-bisphosphate phosphatase | H2O + D-Glycero-D-manno-heptose1-7-bisphosphate → Phosphate + H+ + D-Glycero-D-manno-heptose1-phosphate | cytosol | 3.1.-.- | gmhB [b0200] | -
D-glycero-D-manno-hepose 1-phosphate adenyltransferase | ATP + D-Glycero-D-manno-heptose1-phosphate ⇌ PPi + ADP-D-glycero-D-manno-heptose | cytosol | 2.7.-.- | hldE [b3052] | -
ADP-D-glycero-D-manno-heptose 6-epimerase | ADP-D-glycero-D-manno-heptose ⇌ ADP-L-glycero-D-manno-heptose | cytosol | 5.1.3.20 | rfaD [b3619] | -
(R)-3-Hydroxytetradecanoly-[acyl-carrier-protein]:UDP-N-acetyl- | UDP-N-acetylglucosamine + HMA → UDP-3-O-(beta-hydroxymyristoyl)-N-acetylglucosamine + ACP | cytosol | 2.3.1.129 | b1094andb0181 | -
UDP-3-O-acetylglucosamine deacetylase | H2O + UDP-3-O-(beta-hydroxymyristoyl)-N-acetylglucosamine ⇌ Acetate + UDP-3-O-(beta-hydroxymyristoyl)-D-glucosamine | cytosol | 3.5.1.- | lpxC [b0096] | -
UDP-3-O-(3-hydroxymyristoyl)glucosamine acyltransferase | UDP-3-O-(beta-hydroxymyristoyl)-D-glucosamine + HMA → H+ + UDP-2,3-bis(3-hydroxytetradecanoyl)glucosamine + ACP | cytosol | 2.3.1.- | lpxD [b0179] | -
UDP-2,3-bis(3-hydroxytetradecanoyl)-beta-D-glucosamine:2,3-bis-(3- | UDP-2,3-bis(3-hydroxytetradecanoyl)glucosamine + Lipid X ⇌ UDP + Lipid A disaccharide | cytosol | 2.4.1.182 | lpxB [b0182] | -
ATP:2,3,2',3'-tetrakis(3-hydroxytetradecanoyl)-D-glucosaminyl-beta- | ATP + Lipid A disaccharide ⇌ ADP + Lipid IV(A) | cytosol | 2.7.1.130 | lpxK [b0915] | -
UDP-2,3-bis(3-hydroxytetradecanoyl)glucosamine diphosphatase | H2O + UDP-2,3-bis(3-hydroxytetradecanoyl)glucosamine → UMP + Lipid X | cytosol | 3.6.1.- | lpxH [b0524] | -

Genes: rfaD, lpxL, lpxM, hldE, gmhB, kdsB, kdsC, kdsA, lpxB, waaA, gmhA, lpxK, lpxD, b1094andb0181, lpxC, lpxH